Biotin metabolism in Bifidobacterium longum subsp. infantis
Subsystem of 1682.258 (emmamglass/ProbioticsAndWomensHealth), a genome-scale metabolic model of Bifidobacterium longum subsp. infantis. It holds 3 reactions and 2 genes.
The model file names no subsystems; reactions are grouped by the subsystem or pathway that their identifiers have in BiGG, VMH, KEGG or MetaCyc, so a group may be only a fragment of its pathway.
The model names genes by KEGG entries, such as aii:E4K63_04325. These are probably homologs, not this organism's own genes.

- O-[S-(6-methoxycarbonylhexanoyl)pantetheine-4'-phosphoryl]-L-serine(1-) residue + H2O ⇌ 7-Hydroxy-7-oxoheptanoyl-[acyl-carrier protein] + Methanol in the cytosol. Pimelyl-[Acyl-Carrier Protein] Methyl Ester Hydrolase (EC 3.1.1.85), encoded by aii:E4K63_04325.
- BIOT + ATP → Biotinyl-5-AMP + PPi in the cytosol. Biotin:CoA ligase (AMP-forming) (EC 6.2.1.11, 6.3.4.10, 6.3.4.11), encoded by bln:Blon_2288.
- Apo-[carboxylase] + Biotinyl-5-AMP ⇌ AMP + 2 H+ + Holo-[carboxylase] in the cytosol. Biotinyl-5'-AMP:apo-[carboxylase] ligase (AMP-forming) (EC 6.3.4.10, 6.3.4.11, 6.3.4.15), encoded by bln:Blon_2288.

Genes: aii:E4K63_04325, bln:Blon_2288